Milne2011 - Genome-scale metabolic network of Clostridium beijerinckii (iCB925) (MathCancer/PhysiCell): Cofactor and Prosthetic Group Biosynthesis
Organism: an organism or community that the file does not name
36 reactions and 35 genes.
The model file names no subsystems; reactions are grouped by the subsystem or pathway that their identifiers have in BiGG, VMH, KEGG or MetaCyc, so a group may be only a fragment of its pathway.

1. 4-amino-4-deoxychorismate synthase (ADCS), EC 2.6.1.85
   chor + gln-L => 4adcho + glu-L  (cytoplasm)
   Genes: Cbei_4119 or Cbei_4120

2. 4-aminobenzoate synthase (ADCL), EC 4.1.3.38
   4adcho => 4abz + h + pyr  (cytoplasm)
   Genes: Cbei_4118 or Cbei_1111

3. Dihydrofolate synthase (DHFS), EC 6.3.2.12, 6.3.2.17
   atp + dhpt + glu-L => adp + dhf + h + pi  (cytoplasm)
   Genes: Cbei_1784

4. Dihydrofolate reductase (DHFR), EC 1.5.1.3
   dhf + h + nadph => nadp + thf  (cytoplasm)
   Genes: Cbei_2234 or Cbei_4953

5. 5-amino-6-(5-phosphoribosylamino)uracil reductase (APRAUR), EC 1.1.1.193
   5apru + h + nadph => 5aprbu + nadp  (cytoplasm)
   Genes: Cbei_1224

6. Pyrimidine phosphatase (PMDPHT), EC 3.1.3.-, 3.1.3.104
   5aprbu + h2o => 4r5au + pi  (cytoplasm)
   Genes: Cbei_1225 or Cbei_1227

7. Aspartate 1-decarboxylase (ASP1DC), EC 4.1.1.11, 4.1.1.15
   asp-L + h => ala-B + co2  (cytoplasm)
   Genes: Cbei_2608

8. Pantothenate synthase (PANTS), EC 6.3.2.1
   ala-B + atp + pant-R => amp + h + pnto-R + ppi  (cytoplasm)
   Genes: Cbei_2609

9. Pantothenate kinase (PNTK), EC 2.7.1.33
   atp + pnto-R => 4ppan + adp + h  (cytoplasm)
   Genes: Cbei_0102

10. Phosphopantothenate-cysteine ligase (PPNCL2), EC 6.3.2.5
   4ppan + ctp + cys-L => 4ppcys + cmp + h + ppi  (cytoplasm)
   Genes: Cbei_1143

11. Phosphopantothenoylcysteine decarboxylase (PPCDC), EC 4.1.1.36
   4ppcys + h => co2 + pan4p  (cytoplasm)
   Genes: Cbei_1143

12. L-aspartate oxidase (ASPO4)
   asp-L + mqn8 => h + iasp + mql8  (cytoplasm)
   Genes: Cbei_0793

13. Quinolinate synthase (QULNS), EC 2.5.1.72
   dhap + iasp => 2 h2o + pi + quln  (cytoplasm)
   Genes: Cbei_0792

14. Nicotinate-nucleotide diphosphorylase (carboxylating) (NNDPR), EC 2.4.2.19
   2 h + prpp + quln => co2 + nicrnt + ppi  (cytoplasm)
   Genes: Cbei_0794

15. L-aspartate oxidase (ASPO5), EC 1.5.99
   asp-L + fum => h + iasp + succ  (cytoplasm)
   Genes: Cbei_0793

16. 3,4-Dihydroxy-2-butanone-4-phosphate synthase (DB4PS), EC 4.1.99.12
   ru5p-D => db4p + for + h  (cytoplasm)
   Genes: Cbei_1226

17. Dephospho-CoA kinase (DPCOAK), EC 2.7.1.24
   atp + dpcoa => adp + coa + h  (cytoplasm)
   Genes: Cbei_0802

18. GDP diphosphokinase (GDPDPK), EC 2.7.6.5
   atp + gdp => amp + h + ppgpp  (cytoplasm)
   Genes: Cbei_1540

19. Guanosine-3',5'-bis(diphosphate) 3'-diphosphatase (PPGPPDP), EC 3.1.7.2
   h2o + ppgpp => gdp + ppi  (cytoplasm)
   Genes: Cbei_1540

20. GTP cyclohydrolase I (GTPCI), EC 3.5.4.16
   gtp + h2o => ahdt + for + h  (cytoplasm)
   Genes: Cbei_2540

21. Dihydroneopterin triphosphate pyrophosphatase (DNTPPA), EC 3.6.1.67
   ahdt + h2o => dhpmp + h + ppi  (cytoplasm)
   Genes: Cbei_1824

22. Dihydroneopterin monophosphate dephosphorylase (DNMPPA), EC 3.6.1, 3.6.1.-
   dhpmp + h2o => dhnpt + pi  (cytoplasm)
   Genes: Cbei_1824

23. GTP diphosphokinase (GTPDPK), EC 2.7.6.5
   atp + gtp => amp + gdptp + h  (cytoplasm)
   Genes: Cbei_1540 or Cbei_4602

24. Guanosine-5'-triphosphate,3'-diphosphate diphosphatase (GTPDPDP), EC 3.6.1.11, 3.6.1.40
   gdptp + h2o => h + pi + ppgpp  (cytoplasm)
   Genes: Cbei_2418

25. 3-methyl-2-oxobutanoate hydroxymethyltransferase (MOHMT), EC 2.1.2.11
   3mob + h2o + mlthf => 2dhp + thf  (cytoplasm)
   Genes: Cbei_2610

26. 2-dehydropantoate 2-reductase (DPR), EC 1.1.1.169
   2dhp + h + nadph => nadp + pant-R  (cytoplasm)
   Genes: Cbei_1233 or Cbei_1960

27. NAD diphosphatase (NADDP), EC 3.6.1.22, 3.6.1.9
   h2o + nad => amp + 2 h + nmn  (cytoplasm)
   Genes: Cbei_3282

28. Nicotinamide-nucleotide adenylyltransferase (NMNAT), EC 2.7.7.1, 2.7.7.18
   atp + h + nmn <=> nad + ppi  (cytoplasm)
   Genes: Cbei_0513

29. NAD kinase (NADK), EC 2.7.1.23
   atp + nad => adp + h + nadp  (cytoplasm)
   Genes: Cbei_1708

30. NAD synthase (nh3) (NADS1), EC 6.3.1.5, 6.3.5.1
   atp + dnad + nh4 => amp + h + nad + ppi  (cytoplasm)
   Genes: Cbei_1044

31. Nicotinamidase (NNAM), EC 3.5.1.19
   h2o + ncam => nac + nh4  (cytoplasm)
   Genes: Cbei_2128

32. Riboflavin synthase (RBFSb), EC 2.5.1.9
   2 dmlz => 4r5au + ribflv  (cytoplasm)
   Genes: Cbei_1227 or Cbei_1225

33. Riboflavin kinase (RBFK), EC 2.7.1.26
   atp + ribflv => adp + fmn + h  (cytoplasm)
   Genes: Cbei_1206

34. FMN adenylyltransferase (FMNAT), EC 2.7.7.2
   atp + fmn + h => fad + ppi  (cytoplasm)
   Genes: Cbei_1206

35. Thiamin pyrophosphatase (TDP), EC 3.6.1, 3.6.1.-, 3.6.1.15
   h2o + thmpp => h + pi + thmmp  (cytoplasm)
   Genes: Cbei_0356

36. Thiamine-phosphate kinase (TMPK), EC 2.7.4.16
   atp + thmmp => adp + thmpp  (cytoplasm)
   Genes: Cbei_0355